Organism: Bos taurus
Category: Metabolite Pathway / Metabolic
Propagated by homology from SMP0019049

Summary:
A triglyceride (TG, triacylglycerol, TAG, or triacylglyceride) is an ester derived from glycerol and three fatty acids. Triglycerides are the main constituents of body fat in humans and other animals, as well as vegetable fat. They are also present in the blood to enable the bidirectional transference of adipose fat and blood glucose from the liver, and are a major component of human skin oils. (Wikipedia) De novo biosynthesis of triglycerides is also known as the phosphatidic acid pathway, and it is mainly associated with the liver and adipose tissue. All membrane-localized enzymes are coloured dark green in the image. First, dihydroxyacetone phosphate (or glycerone phosphate) from glycolysis is used by the cytosolic enzyme glycerol-3-phosphate dehydrogenase [NAD(+)] to synthesize sn-glycerol 3-phosphate. Second, the mitochondrial outer membrane enzyme glycerol-3-phosphate acyltransferase esterifies an acyl-group to the sn-1 position of sn-glycerol 3-phosphate to form 1-acyl-sn-glycerol 3-phosphate (lysophosphatidic acid or LPA). The next three steps are localized to the endoplasmic reticulum membrane. The enzyme 1-acyl-sn-glycerol-3-phosphate acyltransferase converts LPA into phosphatidic acid (1,2-diacyl-sn-glycerol 3-phosphate) by esterifying an acyl-group to the sn-2 position of the glycerol backbone. Next, magnesium-dependent phosphatidate phosphatase catalyzes the conversion of phosphatidic acid into diacylglycerol. Last, the enzyme diacylglycerol O-acyltransferase synthesizes triacylglycerol from diacylglycerol and a fatty acyl-CoA.

Reactions among these elements:
1. Dihydroxyacetone phosphate + NADH => Glycerol 3-phosphate + NAD; enzyme: Glycerol-3-phosphate dehydrogenase [NAD(+)], cytoplasmic (GPD1)
2. Eicosanoyl-CoA + Glycerol 3-phosphate => Coenzyme A + LysoPA(20:0/0:0); enzyme: Glycerol-3-phosphate acyltransferase (GNPAT)
3. LysoPA(20:0/0:0) + Palmitoleyl-CoA => Coenzyme A + PA(20:0/16:1(9Z)); enzyme: 1-Acyl-sn-glycerol-3-phosphate acyltransferase
4. PA(20:0/16:1(9Z)) + Water => DG(20:0/16:1(9Z)/0:0) + Phosphate; enzyme: Phosphatidate phosphatase
5. DG(20:0/16:1(9Z)/0:0) + cis-Vaccenoyl-CoA => TG(20:0/16:1(9Z)/18:1(11Z)) + Coenzyme A; enzyme: Diacylglycerol O-acyltransferase

Proteins:
Glycerol-3-phosphate dehydrogenase [NAD(+)], cytoplasmic (GPD1, Q5EA88)

Metabolites:
cis-Vaccenoyl-CoA; Coenzyme A; DG(20:0/16:1(9Z)/0:0); Dihydroxyacetone phosphate; Eicosanoyl-CoA; Glycerol 3-phosphate; Hydrogen Ion; LysoPA(20:0/0:0); NAD; NADH; PA(20:0/16:1(9Z)); Palmitoleyl-CoA; Phosphate; TG(20:0/16:1(9Z)/18:1(11Z)); Water

References:
PMID 16305752, PMID 16276094, PMID 11860120, PMID 19393038, PMID 11827942, PMID 12077321

Pathway: De Novo Triacylglycerol Biosynthesis TG(20:0/16:1(9Z)/18:1(11Z)) (SMP0152711)